One subsystem of model_r7 (LabFisUFV/lista-GEM), a genome-scale metabolic model of an organism or community that the file does not name: 33 reactions and 32 genes.
The model file names no subsystems; reactions are grouped by the subsystem or pathway that their identifiers have in BiGG, VMH, KEGG or MetaCyc, so a group may be only a fragment of its pathway.

- ATP + L-alanine + tRNA(Ala) => Ala-tRNA(Ala) + AMP + diphosphate in the cytoplasm. alanyl-tRNA synthetase (EC 6.1.1.7), encoded by ODQ75523.1. Included by getModelFromHomology
- 4-guanidinobutanamide + H2O => 4-guanidinobutanoic acid + ammonium in the cytoplasm. amidase (EC 6.3.5.7), encoded by ODQ68928.1. Included by getModelFromHomology
- ATP + L-arginine + tRNA(Arg) => AMP + Arg-tRNA(Arg) + diphosphate in the cytoplasm. arginyl-tRNA synthetase (EC 6.1.1.19), encoded by ODQ74224.1. Included by getModelFromHomology
- ATP + L-arginine + tRNA(Arg) => AMP + Arg-tRNA(Arg) + diphosphate in the mitochondrion. arginyl-tRNA synthetase (EC 6.1.1.19), encoded by ODQ74224.1. Included by getModelFromHomology
- ATP + L-asparagine + tRNA(Asn) => AMP + Asn-tRNA(Asn) + diphosphate in the cytoplasm. Asparaginyl-tRNA synthetase (EC 6.1.1.22), encoded by ODQ72525.1. Included by getModelFromHomology
- ATP + L-asparagine + tRNA(Asn) => AMP + Asn-tRNA(Asn) + diphosphate in the mitochondrion. asparaginyl-tRNA synthetase, miotchondrial (EC 6.1.1.22), encoded by ODQ74940.1. Included by getModelFromHomology
- ATP + L-aspartate + tRNA(Asp) => AMP + Asp-tRNA(Asp) + diphosphate in the cytoplasm. Aspartyl-tRNA synthetase (EC 6.1.1.12), encoded by ODQ76580.1. Included by getModelFromHomology
- ATP + L-cysteine + tRNA(Cys) => AMP + Cys-tRNA(Cys) + diphosphate in the cytoplasm. cysteinyl-tRNA synthetase (EC 6.1.1.16), encoded by ODQ73602.1. Included by getModelFromHomology
- ATP + L-glutamine + tRNA(Gln) => AMP + diphosphate + Gln-tRNA(Gln) in the cytoplasm. glutaminyl-tRNA synthetase (EC 6.1.1.18), encoded by ODQ74106.1 or ODQ74286.1. Included by getModelFromHomology
- ATP + L-glutamate + tRNA(Glu) => AMP + diphosphate + Glu-tRNA(Glu) in the cytoplasm. glutamyl-tRNA synthetase (EC 6.1.1.17), encoded by ODQ74286.1. Included by getModelFromHomology
- ATP + L-glutamate + tRNA(Glu) => AMP + diphosphate + Glu-tRNA(Glu) in the mitochondrion. glutamyl-tRNA synthetase (EC 6.1.1.17), encoded by ODQ70341.1. Included by getModelFromHomology
- ATP + L-glycine + tRNA(Gly) => AMP + diphosphate + Gly-tRNA(Gly) in the cytoplasm. glycyl-tRNA synthetase (EC 6.1.1.14), encoded by ODQ75100.1. Included by getModelFromHomology
- ATP + L-histidine + tRNA(His) => AMP + diphosphate + His-tRNA(His) in the cytoplasm. histidyl-tRNA synthetase (EC 6.1.1.21), encoded by ODQ72769.1. Included by getModelFromHomology
- ATP + L-histidine + tRNA(His) => AMP + diphosphate + His-tRNA(His) in the mitochondrion. histidyl-tRNA synthetase (EC 6.1.1.21), encoded by ODQ72769.1. Included by getModelFromHomology
- ATP + L-isoleucine + tRNA(Ile) => AMP + diphosphate + Ile-tRNA(Ile) in the cytoplasm. isoleucyl-tRNA synthetase (EC 6.1.1.5), encoded by ODQ72720.1. Included by getModelFromHomology
- ATP + L-isoleucine + tRNA(Ile) => AMP + diphosphate + Ile-tRNA(Ile) in the mitochondrion. isoleucyl-tRNA synthetase (EC 6.1.1.5), encoded by ODQ73260.1. Included by getModelFromHomology
- ATP + L-leucine + tRNA(Leu) => AMP + diphosphate + Leu-tRNA(Leu) in the cytoplasm. leucyl-tRNA synthetase (EC 6.1.1.4), encoded by ODQ76128.1. Included by getModelFromHomology
- ATP + L-lysine + tRNA(Lys) => AMP + diphosphate + Lys-tRNA(Lys) in the cytoplasm. lysyl-tRNA synthetase (EC 6.1.1.6), encoded by ODQ71341.1 or ODQ72175.1. Included by getModelFromHomology
- ATP + L-lysine + tRNA(Lys) => AMP + diphosphate + Lys-tRNA(Lys) in the mitochondrion. lysyl-tRNA synthetase (EC 6.1.1.6), encoded by ODQ71341.1 or ODQ72175.1. Included by getModelFromHomology
- ATP + L-methionine + tRNA(Met) => AMP + diphosphate + Met-tRNA(Met) in the cytoplasm. methionyl-tRNA synthetase (EC 6.1.1.10), encoded by ODQ70182.1. Included by getModelFromHomology
- ATP + L-methionine + tRNA(Met) => AMP + diphosphate + Met-tRNA(Met) in the mitochondrion. methionyl-tRNA synthetase (EC 6.1.1.10), encoded by ODQ71220.1. Included by getModelFromHomology
- ATP + L-phenylalanine + tRNA(Phe) => AMP + diphosphate + Phe-tRNA(Phe) in the cytoplasm. phenylalanyl-tRNA synthetase (EC 6.1.1.20), encoded by ODQ71711.1 and ODQ73282.1. Included by getModelFromHomology
- ATP + L-phenylalanine + tRNA(Phe) => AMP + diphosphate + Phe-tRNA(Phe) in the mitochondrion. phenylalanyl-tRNA synthetase (EC 6.1.1.20), encoded by ODQ72187.1. Included by getModelFromHomology
- ATP + L-proline + tRNA(Pro) => AMP + diphosphate + H+ + Pro-tRNA(Pro) in the cytoplasm. prolyl-tRNA synthetase (EC 6.1.1.15), encoded by ODQ73071.1. Included by getModelFromHomology
- ATP + L-serine + tRNA(Ser) => AMP + diphosphate + Ser-tRNA(Ser) in the cytoplasm. seryl-tRNA synthetase (EC 6.1.1.11), encoded by ODQ71682.1 or ODQ76388.1. Included by getModelFromHomology
- ATP + L-threonine + tRNA(Thr) => AMP + diphosphate + Thr-tRNA(Thr) in the cytoplasm. threonyl-tRNA synthetase (EC 6.1.1.3), encoded by ODQ69602.1 or ODQ70116.1. Included by getModelFromHomology
- ATP + L-threonine + tRNA(Thr) => AMP + diphosphate + Thr-tRNA(Thr) in the mitochondrion. threonyl-tRNA synthetase (EC 6.1.1.3), encoded by ODQ69602.1 or ODQ70116.1. Included by getModelFromHomology
- ATP + L-tryptophan + tRNA(Trp) => AMP + diphosphate + Trp-tRNA(Trp) in the cytoplasm. tryptophanyl-tRNA synthetase (EC 6.1.1.2), encoded by ODQ68920.1. Included by getModelFromHomology
- ATP + L-tryptophan + tRNA(Trp) => AMP + diphosphate + Trp-tRNA(Trp) in the mitochondrion. tryptophanyl-tRNA synthetase (EC 6.1.1.2), encoded by ODQ71684.1. Included by getModelFromHomology
- ATP + L-tyrosine + tRNA(Tyr) => AMP + diphosphate + Tyr-tRNA(Tyr) in the cytoplasm. tyrosyl-tRNA synthetase (EC 6.1.1.1), encoded by ODQ73153.1. Included by getModelFromHomology
- ATP + L-tyrosine + tRNA(Tyr) => AMP + diphosphate + Tyr-tRNA(Tyr) in the mitochondrion. tyrosyl-tRNA synthetase (EC 6.1.1.1), encoded by ODQ72666.1. Included by getModelFromHomology
- ATP + L-valine + tRNA(Val) => AMP + diphosphate + Val-tRNA(Val) in the cytoplasm. valyl-tRNA synthetase (EC 6.1.1.9), encoded by ODQ72241.1. Included by getModelFromHomology
- ATP + L-valine + tRNA(Val) => AMP + diphosphate + Val-tRNA(Val) in the mitochondrion. valyl-tRNA synthetase (EC 6.1.1.9), encoded by ODQ72241.1. Included by getModelFromHomology

Subsystem: Aminoacyl-tRNA biosynthesis